AGORA2 Escherichia coli KTE121: Tetrahydrobiopterin metabolism
Organism: Escherichia coli KTE121
3 reactions and 2 genes.

1. 6, 7-Dihydropteridine Reductase, EC 1.5.1.34
   6,7-dihydrobiopterin + H+ + NADH -> NAD+ + 5,6,7,8-tetrahydrobiopterin  (cytosol)
   Genes: A1Y9_RS00975

2. GTP Cyclohydrolase I, EC 3.5.4.16
   GTP + H2O -> 7,8-dihydroneopterin 3-triphosphate(4-) + Formate + H+  (cytosol)
   Genes: 1182711.3.1805_1.peg

3. NADPH:6, 7-Dihydropteridine Oxidoreductase Ec:1.5.1.34
   6,7-dihydrobiopterin + H+ + NADPH -> NADP+ + 5,6,7,8-tetrahydrobiopterin  (cytosol)
   Genes: A1Y9_RS00975